1502943.3 (emmamglass/ProbioticsAndWomensHealth): Valine, leucine and isoleucine degradation
Organism: Veillonella seminalis
13 reactions and 10 genes.
The model file names no subsystems; reactions are grouped by the subsystem or pathway that their identifiers have in BiGG, VMH, KEGG or MetaCyc, so a group may be only a fragment of its pathway.
The model names genes by KEGG entries, such as mfun:GXM21_04395. These are probably homologs, not this organism's own genes.

1. (R)-Methylmalonyl-Coa Coa-Carbonylmutase (rxn20202_c), EC 5.4.99.2
   L-methylmalonyl-CoA ⇌ Succinyl-CoA  (cytosol)
   Genes: vrm:44547418_01329 or mfun:GXM21_04395 or mfun:GXM21_04390 or vdn:NCTC11831_00627

2. Methylmalonyl-Coa Epimerase (rxn01996_c), EC 5.1.99.1
   L-methylmalonyl-CoA ⇌ D-methylmalonyl-CoA  (cytosol)
   Genes: vat:B7L28_06270

3. (S)-3-Hydroxyisobutyryl-CoA hydro-lyase (rxn02949_c), EC 4.2.1.17
   Methacrylyl-CoA + H2O ⇌ (S)-3-Hydroxyisobutyryl-CoA  (cytosol)
   Genes: dex:HWD60_13890

4. Unsaturated Acyl-Coa Hydratase (rxn37861_c), EC 4.2.1.17
   2-methyl-3-hydroxy-butyryl-CoA ⇌ Tiglyl-CoA + H2O  (cytosol)
   Genes: dex:HWD60_13890

5. Propionyl-Coa Carboxylase (rxn20619_c), EC 6.4.1.3
   ATP + Propionyl-CoA + H2CO3 → ADP + Phosphate + H+ + D-methylmalonyl-CoA  (cytosol)
   Genes: euz:DVS28_a0922

6. Isovaleryl-Coa Dehydrogenase (rxn27956_c), EC 1.3.8.4, 1.3.99.10, 1.3.99.3
   Isovaleryl-CoA + FAD ⇌ FADH2 + Dimethylacryloyl-CoA  (cytosol)
   Genes: dml:Dmul_11600

7. Enoyl-Coa Hydratase, 3-Hydroxyisovaleryl-Coa Forming (rxn35541_c), EC 4.2.1.17
   Dimethylacryloyl-CoA + H2O ⇌ 3-Hydroxyisovaleryl-CoA  (cytosol)
   Genes: dex:HWD60_13890

8. Beta-Methylcrotonyl-Coa Carboxylase (rxn27997_c), EC 6.4.1.4
   ATP + H2CO3 + Dimethylacryloyl-CoA → 3-Methylglutaconyl-CoA + ADP + Phosphate + H+  (cytosol)
   Genes: put:PT7_3025

9. L-Isoleucine:2-oxoglutarate aminotransferase (rxn01575_c), EC 2.6.1.42
   2-Oxoglutarate + L-Isoleucine ⇌ L-Glutamate + 3MOP  (cytosol)

10. 3-methyl-2-oxobutanoate dehydrogenase, 3-Methyl-2-oxopentanoate transforming (rxn35553_c), EC 1.2.4.4
   3MOP + TPP + H+ ⇌ 2-Methyl-1-hydroxybutyl-TPP + CO2  (cytosol)
   Genes: sta:STHERM_c19760

11. 3-methyl-2-oxobutanoate dehydrogenase, 4-Methyl-2-oxopentanoate transforming (rxn35554_c), EC 1.2.4.4
   4MOP + TPP + H+ ⇌ 3-Methyl-1-hydroxybutyl-TPP + CO2  (cytosol)
   Genes: sta:STHERM_c19760

12. 3-methyl-2-oxobutanoate dehydrogenase, 2-Methyl-1-hydroxypropyl-ThPP transforming (rxn35551_c), EC 1.2.4.4
   2-Methyl-1-hydroxypropyl-TPP + Lipoamide ⇌ TPP + S-(2-Methylpropionyl)-dihydrolipoamide  (cytosol)
   Genes: sta:STHERM_c19760

13. 3-methyl-2-oxobutanoate dehydrogenase (rxn35549_c), EC 1.2.4.4
   TPP + H+ + 3-Methyl-2-oxobutanoate ⇌ CO2 + 2-Methyl-1-hydroxypropyl-TPP  (cytosol)
   Genes: sta:STHERM_c19760